Sulfur cycle - Halobacterium sp. GSL-19
KEGG pathway hags01320
Organism: Halobacterium sp. GSL-19 (Prokaryotes > Archaea > Methanobacteriota > Halobacterium)
Genes are placed on KEGG's reference pathway by orthology. The organism may not use every step.
Class: Pathway map

[Reactions]
3'-Phosphoadenylyl sulfate => Sulfite. Thioredoxin + 3'-Phosphoadenylyl sulfate <=> Thioredoxin disulfide + Sulfite + Adenosine 3',5'-bisphosphate (R02021, EC 1.8.4.8). Catalysed by phosphoadenosine phosphosulfate reductase: JT689_03200.
Hydrogen sulfide => L-Cysteine. O-Acetyl-L-serine + Hydrogen sulfide <=> L-Cysteine + Acetate (R00897, EC 2.5.1.47). Catalysed by cysteine synthase: JT689_06630.

[Modules complete in this genome]
Cysteine biosynthesis, serine => cysteine (M00021)
